Model Exported from COBRA Toolbox (anvasquezre/cobrapy_pipeline): Alternate Carbon Metabolism
Organism: an organism or community that the file does not name
6 reactions.
The model file names no subsystems; reactions are grouped by the subsystem or pathway that their identifiers have in BiGG, VMH, KEGG or MetaCyc, so a group may be only a fragment of its pathway.

- Butanol + NAD+ ⇌ Butanal + H+ + NADH in the cytoplasm. Alcohol dehydrogenase (butanol) (EC 1.1.1.-), no gene assigned.
- Glycerol + NAD+ ⇌ Dihydroxyacetone + H+ + NADH in the cytoplasm. Glycerol dehydrogenase (EC 1.1.1.6), no gene assigned.
- Dihydroxyacetone + Phosphoenolpyruvate ⇌ Dihydroxyacetone phosphate + Pyruvate in the cytoplasm. Dihydroxyacetone phosphotransferase (EC 2.7.1.121), no gene assigned.
- Glycerol 3-phosphate + NAD+ ⇌ Dihydroxyacetone phosphate + H+ + NADH in the cytoplasm. Glycerol-3-phosphate dehydrogenase (NADH) (EC 1.1.1.94), no gene assigned.
- ATP + Glycerol → ADP + Glycerol 3-phosphate in the cytoplasm. Glycerol kinase (EC 2.7.1.30), no gene assigned.
- Glycerol 3-phosphate + H2O → Glycerol + Phosphate in the cytoplasm. Glycerol-3-phosphatase (EC 3.1.3.2, 3.1.3.21), no gene assigned.